NfL1_transposed_filled_constrained (YahyaFarooqi/AntiGEM): Amino acids and related molecules
Organism: Bacillus subtilis subsp. subtilis str. 168
11 reactions and 12 genes.
The model file names no subsystems; reactions are grouped by the subsystem or pathway that their identifiers have in BiGG, VMH, KEGG or MetaCyc, so a group may be only a fragment of its pathway.

1. Tetrahydrodipicolinate acetyltransferase, EC 2.3.1.-, 2.3.1.89
   Acetyl-CoA + H2O + 2,3,4,5-Tetrahydrodipicolinate -> N Acetyl L 2 amino 6 oxopimelate + CoA  (cytosol)
   Genes: dapH

2. Acetyl L L diaminopimelate aminotransferase
   N Acetyl L 2 amino 6 oxopimelate + L-Glutamate -> N6 Acetyl LL 2 6 diaminopimelate + 2-Oxoglutarate  (cytosol)
   Genes: dapX

3. N6 acetyl LL 2 6 diaminoheptanedioate amidohydrolase
   N6 Acetyl LL 2 6 diaminopimelate + H2O -> LL-2,6-Diaminoheptanedioate + Acetate  (cytosol)
   Genes: dapI

4. Imidazole glycerol 3 phosphate synthase, EC 4.1.3.-, 2.4.2.-
   L-Glutamine + 5-[(5-phospho-1-deoxyribulos-1-ylamino)methylideneamino]-1-(5-phosphoribosyl)imidazole-4-carboxamide -> 5-Amino-1-(5-Phospho-D-ribosyl)imidazole-4-carboxamide + D-erythro-1-(Imidazol-4-yl)glycerol 3-phosphate + L-Glutamate + 2 H+  (cytosol)
   Genes: hisF

5. Imidazoleglycerol phosphate dehydratase, EC 4.2.1.19
   D-erythro-1-(Imidazol-4-yl)glycerol 3-phosphate + H+ -> H2O + 3-(Imidazol-4-yl)-2-oxopropyl phosphate  (cytosol)
   Genes: hisB

6. Histidinol phosphate transaminase, EC 2.6.1.9
   L-Glutamate + 3-(Imidazol-4-yl)-2-oxopropyl phosphate -> 2-Oxoglutarate + H+ + L-Histidinol phosphate  (cytosol)
   Genes: hisH or hisC

7. Ornithine transacetylase, EC 2.3.1.35
   N2-Acetyl-L-ornithine + L-Glutamate -> N-Acetyl-L-glutamate + L Ornithine  (cytosol)
   Genes: argJ

8. Ornithine carbamoyltransferase, EC 2.1.3.3
   Carbamoyl phosphate + L Ornithine -> L-Citrulline + H+ + Phosphate  (cytosol)
   Genes: argF

9. Dihydroxy acid dehydratase  2 3 dihydroxy 3 methylpentanoate
   (R)-2,3-Dihydroxy-3-methylpentanoate -> R 2 Oxo 3 methylpentanoate + H2O  (cytosol)
   Genes: ilvD

10. Isoleucine dehydrogenase, EC 1.4.1.20, 1.4.1.9
   R 2 Oxo 3 methylpentanoate + H+ + NADH + Ammonium -> H2O + L-Isoleucine + NAD+  (cytosol)
   Genes: bcd

11. Phosphoribosyl AMP cyclohydrolase, EC 3.5.4.19
   H2O + H+ + 1-(5-Phosphoribosyl)-AMP -> 1-(5-Phosphoribosyl)-5-[(5-phosphoribosylamino)methylideneamino]imidazole-4-carboxamide  (cytosol)
   Genes: hisIE

Genes: dapH, dapX, dapI, hisH, hisC, hisF, hisB, bcd, argJ, argF, ilvD, hisIE